One subsystem of 700447 (SBRG/Pseudomonas_putida_GEMs), a genome-scale metabolic model of an organism or community that the file does not name: 144 reactions and 22 genes.
The model file names no subsystems; reactions are grouped by the subsystem or pathway that their identifiers have in BiGG, VMH, KEGG or MetaCyc, so a group may be only a fragment of its pathway.

1. 2 acyl acyl carrier protein glycerophospho glycerol acyltransferase n C160, EC 2.3.1.40
   2-Acyl-sn-glycero-3-phosphoglycerol (n-C16:0) + Palmitoyl-ACP (n-C16:0ACP) => Acyl carrier protein + Phosphatidylglycerol (dihexadecanoyl, n-C16:0)  (cytosol)
   Genes: PP_1700

2. 2 acyl acyl carrier protein glycerophospho glycerol acyltransferase n C160, EC 2.3.1.40
   2-Acyl-sn-glycero-3-phosphoglycerol (n-C16:1) + Cis-hexadec-9-enoyl-[acyl-carrier protein] (n-C16:1) => Acyl carrier protein + Phosphatidylglycerol (dihexadec-9-enoyl, n-C16:1)  (cytosol)
   Genes: PP_1700

3. cyclopropane fatty acid synthase Phosphatidylglycerol n C160, EC 2.1.1.79
   2 S-Adenosyl-L-methionine + Phosphatidylglycerol (dihexadec-9-enoyl, n-C16:1) => 2 S-Adenosyl-L-homocysteine + Cyclopropane phosphatidylglycerol (dihexadec-9,10-cyclo-anoyl, n-C16:0 cyclo) + 2 H+  (cytosol)
   Genes: PP_2734 or PP_5365

4. 2 acyl acyl carrier protein glycerophospho glycerol acyltransferase n C160, EC 2.3.1.40
   2-Acyl-sn-glycero-3-phosphoglycerol (n-C18:0) + Octadecanoyl-ACP (n-C18:0ACP) => Acyl carrier protein + Phosphatidylglycerol (dioctadecanoyl, n-C18:0)  (cytosol)
   Genes: PP_1700

5. 2 acyl acyl carrier protein glycerophospho glycerol acyltransferase n C160, EC 2.3.1.40
   2-Acyl-sn-glycero-3-phosphoglycerol (n-C18:1) + Cis-octadec-11-enoyl-[acyl-carrier protein] (n-C18:1) => Acyl carrier protein + Phosphatidylglycerol (dioctadec-11-enoyl, n-C18:1)  (cytosol)
   Genes: PP_1700

6. cyclopropane fatty acid synthase Phosphatidylglycerol n C180, EC 2.1.1.79
   2 S-Adenosyl-L-methionine + Phosphatidylglycerol (dioctadec-11-enoyl, n-C18:1) => 2 S-Adenosyl-L-homocysteine + Cyclopropane phosphatidylglycerol (dioctadec-11,12-cyclo-anoyl, n-C18:0 cyclo) + 2 H+  (cytosol)
   Genes: PP_2734

7. 2 acyl acyl carrier protein glycerophospho glycerol acyltransferase n C160, EC 2.3.1.40
   2-Acyl-sn-glycero-3-phosphoethanolamine (n-C16:0) + Palmitoyl-ACP (n-C16:0ACP) => Acyl carrier protein + Phosphatidylethanolamine (dihexadecanoyl, n-C16:0)  (cytosol)
   Genes: PP_1700

8. 2 acyl acyl carrier protein glycerophospho glycerol acyltransferase n C160, EC 2.3.1.40
   2-Acyl-sn-glycero-3-phosphoethanolamine (n-C16:1) + Cis-hexadec-9-enoyl-[acyl-carrier protein] (n-C16:1) => Acyl carrier protein + Phosphatidylethanolamine (dihexadec-9enoyl, n-C16:1)  (cytosol)
   Genes: PP_1700

9. cyclopropane fatty acid synthase Phosphatidylethanolamine n C160, EC 2.1.1.79
   2 S-Adenosyl-L-methionine + Phosphatidylethanolamine (dihexadec-9enoyl, n-C16:1) => 2 S-Adenosyl-L-homocysteine + Cyclopropane phosphatidylethanolamine (dihexadec-9,10-cyclo-anoyl, n-C16:0 cyclo) + 2 H+  (cytosol)
   Genes: PP_2734 or PP_5365

10. 2 acyl acyl carrier protein glycerophospho glycerol acyltransferase n C160, EC 2.3.1.40
   2-Acyl-sn-glycero-3-phosphoethanolamine (n-C18:0) + Octadecanoyl-ACP (n-C18:0ACP) => Acyl carrier protein + Phosphatidylethanolamine (dioctadecanoyl, n-C18:0)  (cytosol)
   Genes: PP_1700

11. 2 acyl acyl carrier protein glycerophospho glycerol acyltransferase n C160, EC 2.3.1.40
   2-Acyl-sn-glycero-3-phosphoethanolamine (n-C18:1) + Cis-octadec-11-enoyl-[acyl-carrier protein] (n-C18:1) => Acyl carrier protein + Phosphatidylethanolamine (dioctadec-11-enoyl, n-C18:1)  (cytosol)
   Genes: PP_1700

12. cyclopropane fatty acid synthase Phosphatidylethanolamine n C180, EC 2.1.1.79
   2 S-Adenosyl-L-methionine + Phosphatidylethanolamine (dioctadec-11-enoyl, n-C18:1) => 2 S-Adenosyl-L-homocysteine + Cyclopropane phosphatidylethanolamine (dioctadec-11,12-cyclo-anoyl, n-C18:0 cyclo) + 2 H+  (cytosol)
   Genes: PP_2734

13. acyl acyl carrier protein phosphate acyltransferase C120
   Dodecanoyl-ACP (n-C12:0ACP) + H+ + Phosphate => Acyl carrier protein + Dodecanoly-phosphate (n-C12:0)  (cytosol)
   Genes: PP_1915 and PP_1912

14. acyl phosphateglycerol 3 phosphate acyltransferase C120
   Dodecanoly-phosphate (n-C12:0) + Glycerol 3-phosphate => 1-dodecanoyl-sn-glycerol 3-phosphate + H+ + Phosphate  (cytosol)
   Genes: PP_0391

15. 1 tetradecanoyl sn glycerol 3 phosphate O acyltransferase n C120, EC 2.3.1.51
   1-dodecanoyl-sn-glycerol 3-phosphate + Dodecanoyl-ACP (n-C12:0ACP) => Acyl carrier protein + 1,2-didodecanoyl-sn-glycerol 3-phosphate  (cytosol)
   Genes: PP_0058

16. CDP diacylglycerol synthetase n C120, EC 2.7.7.41
   CTP + H+ + 1,2-didodecanoyl-sn-glycerol 3-phosphate => CDP-1,2-didodecanoylglycerol + Diphosphate  (cytosol)
   Genes: PP_1596

17. Phosphatidylglycerol synthase n C120, EC 2.7.8.5
   CDP-1,2-didodecanoylglycerol + Glycerol 3-phosphate => CMP + H+ + Phosphatidylglycerophosphate (didodecanoyl, n-C12:0)  (cytosol)
   Genes: PP_4097

18. phosphatidylglycerol phosphate phosphatase n C140, EC 3.1.3.27
   H2O + Phosphatidylglycerophosphate (didodecanoyl, n-C12:0) => Phosphatidylglycerol (didodecanoyl, n-C12:0) + Phosphate  (cytosol)
   Genes: PP_0520

19. Phosphatidylserine syntase n C120, EC 2.7.8.8
   CDP-1,2-didodecanoylglycerol + L-Serine => CMP + H+ + Phosphatidylserine (didodecanoyl, n-C12:0)  (cytosol)
   Genes: PP_4677

20. Phosphatidylserine decarboxylase n C120, EC 4.1.1.65
   H+ + Phosphatidylserine (didodecanoyl, n-C12:0) => CO2 + Phosphatidylethanolamine (didodecanoyl, n-C12:0)  (cytosol)
   Genes: PP_4908

21. Phosphatidate phosphatase n C120, EC 3.1.3.4
   H2O + 1,2-didodecanoyl-sn-glycerol 3-phosphate => 1,2-Diacyl-sn-glycerol (didodecanoyl, n-C12:0) + Phosphate  (cytosol)

22. diacylglycerol kinase n C120, EC 2.7.1.107
   1,2-Diacyl-sn-glycerol (didodecanoyl, n-C12:0) + ATP => ADP + H+ + 1,2-didodecanoyl-sn-glycerol 3-phosphate  (cytosol)
   Genes: PP_1636

23. acyl acyl carrier protein phosphate acyltransferase C140
   H+ + Myristoyl-ACP (n-C14:0ACP) + Phosphate => Acyl carrier protein + Tetradecanoyl-phosphate (n-C14:0)  (cytosol)
   Genes: PP_1915 and PP_1912

24. acyl phosphateglycerol 3 phosphate acyltransferase C140
   Glycerol 3-phosphate + Tetradecanoyl-phosphate (n-C14:0) => 1-tetradecanoyl-sn-glycerol 3-phosphate + H+ + Phosphate  (cytosol)
   Genes: PP_0391

25. 1 tetradecanoyl sn glycerol 3 phosphate O acyltransferase n C140, EC 2.3.1.51
   1-tetradecanoyl-sn-glycerol 3-phosphate + Myristoyl-ACP (n-C14:0ACP) => Acyl carrier protein + 1,2-ditetradecanoyl-sn-glycerol 3-phosphate  (cytosol)
   Genes: PP_0058

26. CDP diacylglycerol synthetase n C140, EC 2.7.7.41
   CTP + H+ + 1,2-ditetradecanoyl-sn-glycerol 3-phosphate => CDP-1,2-ditetradecanoylglycerol + Diphosphate  (cytosol)
   Genes: PP_1596

27. Phosphatidylglycerol synthase n C140, EC 2.7.8.5
   CDP-1,2-ditetradecanoylglycerol + Glycerol 3-phosphate => CMP + H+ + Phosphatidylglycerophosphate (ditetradecanoyl, n-C14:0)  (cytosol)
   Genes: PP_4097

28. phosphatidylglycerol phosphate phosphatase n C140, EC 3.1.3.27
   H2O + Phosphatidylglycerophosphate (ditetradecanoyl, n-C14:0) => Phosphatidylglycerol (ditetradecanoyl, n-C14:0) + Phosphate  (cytosol)
   Genes: PP_0520

29. Phosphatidylserine syntase n C140, EC 2.7.8.8
   CDP-1,2-ditetradecanoylglycerol + L-Serine => CMP + H+ + Phosphatidylserine (ditetradecanoyl, n-C14:0)  (cytosol)
   Genes: PP_4677

30. Phosphatidylserine decarboxylase n C140, EC 4.1.1.65
   H+ + Phosphatidylserine (ditetradecanoyl, n-C14:0) => CO2 + Phosphatidylethanolamine (ditetradecanoyl, n-C14:0)  (cytosol)
   Genes: PP_4908

31. Phosphatidate phosphatase n C140, EC 3.1.3.4
   H2O + 1,2-ditetradecanoyl-sn-glycerol 3-phosphate => 1,2-Diacyl-sn-glycerol (ditetradecanoyl, n-C14:0) + Phosphate  (cytosol)

32. diacylglycerol kinase n C140, EC 2.7.1.107
   1,2-Diacyl-sn-glycerol (ditetradecanoyl, n-C14:0) + ATP => ADP + H+ + 1,2-ditetradecanoyl-sn-glycerol 3-phosphate  (cytosol)
   Genes: PP_1636

33. acyl acyl carrier protein phosphate acyltransferase C141
   H+ + Phosphate + Cis-tetradec-7-enoyl-[acyl-carrier protein] (n-C14:1) => Acyl carrier protein + Tetradecanoyl-phosphate (n-C14:1)  (cytosol)
   Genes: PP_1915 and PP_1912

34. acyl phosphateglycerol 3 phosphate acyltransferase C141
   Glycerol 3-phosphate + Tetradecanoyl-phosphate (n-C14:1) => 1-tetradec-7-enoyl-sn-glycerol 3-phosphate + H+ + Phosphate  (cytosol)
   Genes: PP_0391

35. 1 tetradec 7 enoyl sn glycerol 3 phosphate O acyltransferase n C141, EC 2.3.1.51
   1-tetradec-7-enoyl-sn-glycerol 3-phosphate + Cis-tetradec-7-enoyl-[acyl-carrier protein] (n-C14:1) => Acyl carrier protein + 1,2-ditetradec-7-enoyl-sn-glycerol 3-phosphate  (cytosol)
   Genes: PP_0058

36. CDP diacylglycerol synthetase n C141, EC 2.7.7.41
   CTP + H+ + 1,2-ditetradec-7-enoyl-sn-glycerol 3-phosphate => CDP-1,2-ditetradec-7-enoylglycerol + Diphosphate  (cytosol)
   Genes: PP_1596

37. Phosphatidylglycerol synthase n C141, EC 2.7.8.5
   CDP-1,2-ditetradec-7-enoylglycerol + Glycerol 3-phosphate => CMP + H+ + Phosphatidylglycerophosphate (ditetradec-7-enoyl, n-C14:1)  (cytosol)
   Genes: PP_4097

38. phosphatidylglycerol phosphate phosphatase n C141, EC 3.1.3.27
   H2O + Phosphatidylglycerophosphate (ditetradec-7-enoyl, n-C14:1) => Phosphatidylglycerol (ditetradec-7-enoyl, n-C14:1) + Phosphate  (cytosol)
   Genes: PP_0520

39. Phosphatidylserine syntase n C141, EC 2.7.8.8
   CDP-1,2-ditetradec-7-enoylglycerol + L-Serine => CMP + H+ + Phosphatidylserine (ditetradec-7-enoyl, n-C14:1)  (cytosol)
   Genes: PP_4677

40. Phosphatidylserine decarboxylase n C141, EC 4.1.1.65
   H+ + Phosphatidylserine (ditetradec-7-enoyl, n-C14:1) => CO2 + Phosphatidylethanolamine (ditetradec-7-enoyl, n-C14:1)  (cytosol)
   Genes: PP_4908

41. Phosphatidate phosphatase n C141, EC 3.1.3.4
   H2O + 1,2-ditetradec-7-enoyl-sn-glycerol 3-phosphate => 1,2-Diacyl-sn-glycerol (ditetradec-7-enoyl, n-C14:1) + Phosphate  (cytosol)

42. diacylglycerol kinase n C141, EC 2.7.1.107
   1,2-Diacyl-sn-glycerol (ditetradec-7-enoyl, n-C14:1) + ATP => ADP + H+ + 1,2-ditetradec-7-enoyl-sn-glycerol 3-phosphate  (cytosol)
   Genes: PP_1636

43. acyl acyl carrier protein phosphate acyltransferase C160
   H+ + Palmitoyl-ACP (n-C16:0ACP) + Phosphate => Acyl carrier protein + Hexadecanoyl-phosphate (n-C16:0)  (cytosol)
   Genes: PP_1915 and PP_1912

44. acyl phosphateglycerol 3 phosphate acyltransferase C160
   Glycerol 3-phosphate + Hexadecanoyl-phosphate (n-C16:0) => 1-hexadecanoyl-sn-glycerol 3-phosphate + H+ + Phosphate  (cytosol)
   Genes: PP_0391

45. 1 hexadecanoyl sn glycerol 3 phosphate O acyltransferase n C160, EC 2.3.1.51
   1-hexadecanoyl-sn-glycerol 3-phosphate + Palmitoyl-ACP (n-C16:0ACP) => Acyl carrier protein + 1,2-dihexadecanoyl-sn-glycerol 3-phosphate  (cytosol)
   Genes: PP_0058

46. CDP diacylglycerol synthetase n C160, EC 2.7.7.41
   CTP + H+ + 1,2-dihexadecanoyl-sn-glycerol 3-phosphate => CDP-1,2-dihexadecanoylglycerol + Diphosphate  (cytosol)
   Genes: PP_1596

47. Phosphatidylglycerol synthase n C160, EC 2.7.8.5
   CDP-1,2-dihexadecanoylglycerol + Glycerol 3-phosphate => CMP + H+ + Phosphatidylglycerophosphate (dihexadecanoyl, n-C16:0)  (cytosol)
   Genes: PP_4097

48. phosphatidylglycerol phosphate phosphatase n C160, EC 3.1.3.27
   H2O + Phosphatidylglycerophosphate (dihexadecanoyl, n-C16:0) => Phosphatidylglycerol (dihexadecanoyl, n-C16:0) + Phosphate  (cytosol)
   Genes: PP_0520

49. Phosphatidylserine syntase n C160, EC 2.7.8.8
   CDP-1,2-dihexadecanoylglycerol + L-Serine => CMP + H+ + Phosphatidylserine (dihexadecanoyl, n-C16:0)  (cytosol)
   Genes: PP_4677

50. Phosphatidylserine decarboxylase n C160, EC 4.1.1.65
   H+ + Phosphatidylserine (dihexadecanoyl, n-C16:0) => CO2 + Phosphatidylethanolamine (dihexadecanoyl, n-C16:0)  (cytosol)
   Genes: PP_4908

51. Phosphatidate phosphatase n C160, EC 3.1.3.4
   H2O + 1,2-dihexadecanoyl-sn-glycerol 3-phosphate => 1,2-Diacyl-sn-glycerol (dihexadecanoyl, n-C16:0) + Phosphate  (cytosol)

52. diacylglycerol kinase n C160, EC 2.7.1.107
   1,2-Diacyl-sn-glycerol (dihexadecanoyl, n-C16:0) + ATP => ADP + H+ + 1,2-dihexadecanoyl-sn-glycerol 3-phosphate  (cytosol)
   Genes: PP_1636 or PP_2125

53. acyl acyl carrier protein phosphate acyltransferase C161
   H+ + Cis-hexadec-9-enoyl-[acyl-carrier protein] (n-C16:1) + Phosphate => Acyl carrier protein + Hexadecanoyl-phosphate (n-C16:1)  (cytosol)
   Genes: PP_1915 and PP_1912

54. acyl phosphateglycerol 3 phosphate acyltransferase C161
   Glycerol 3-phosphate + Hexadecanoyl-phosphate (n-C16:1) => 1-hexadec-9-enoyl-sn-glycerol 3-phosphate + H+ + Phosphate  (cytosol)
   Genes: PP_0391

55. 1 hexadec 7 enoyl sn glycerol 3 phosphate O acyltransferase n C161, EC 2.3.1.51
   1-hexadec-9-enoyl-sn-glycerol 3-phosphate + Cis-hexadec-9-enoyl-[acyl-carrier protein] (n-C16:1) => Acyl carrier protein + 1,2-dihexadec-9-enoyl-sn-glycerol 3-phosphate  (cytosol)
   Genes: PP_0058

56. CDP diacylglycerol synthetase n C161, EC 2.7.7.41
   CTP + H+ + 1,2-dihexadec-9-enoyl-sn-glycerol 3-phosphate => CDP-1,2-dihexadec-9-enoylglycerol + Diphosphate  (cytosol)
   Genes: PP_1596

57. Phosphatidylglycerol synthase n C161, EC 2.7.8.5
   CDP-1,2-dihexadec-9-enoylglycerol + Glycerol 3-phosphate => CMP + H+ + Phosphatidylglycerophosphate (dihexadec-9-enoyl, n-C16:1)  (cytosol)
   Genes: PP_4097

58. phosphatidylglycerol phosphate phosphatase n C161, EC 3.1.3.27
   H2O + Phosphatidylglycerophosphate (dihexadec-9-enoyl, n-C16:1) => Phosphatidylglycerol (dihexadec-9-enoyl, n-C16:1) + Phosphate  (cytosol)
   Genes: PP_0520

59. Phosphatidylserine syntase n C161, EC 2.7.8.8
   CDP-1,2-dihexadec-9-enoylglycerol + L-Serine => CMP + H+ + Phosphatidylserine (dihexadec-9-enoyl, n-C16:1)  (cytosol)
   Genes: PP_4677

60. Phosphatidylserine decarboxylase n C161, EC 4.1.1.65
   H+ + Phosphatidylserine (dihexadec-9-enoyl, n-C16:1) => CO2 + Phosphatidylethanolamine (dihexadec-9enoyl, n-C16:1)  (cytosol)
   Genes: PP_4908

61. Phosphatidate phosphatase n C161, EC 3.1.3.4
   H2O + 1,2-dihexadec-9-enoyl-sn-glycerol 3-phosphate => 1,2-Diacyl-sn-glycerol (dihexadec-9-enoyl, n-C16:1) + Phosphate  (cytosol)

62. diacylglycerol kinase n C161, EC 2.7.1.107
   1,2-Diacyl-sn-glycerol (dihexadec-9-enoyl, n-C16:1) + ATP => ADP + H+ + 1,2-dihexadec-9-enoyl-sn-glycerol 3-phosphate  (cytosol)
   Genes: PP_1636

63. acyl acyl carrier protein phosphate acyltransferase C180
   H+ + Octadecanoyl-ACP (n-C18:0ACP) + Phosphate => Acyl carrier protein + Octadecanoyl-phosphate (n-C18:0)  (cytosol)
   Genes: PP_1915 and PP_1912

64. acyl phosphateglycerol 3 phosphate acyltransferase C180
   Glycerol 3-phosphate + Octadecanoyl-phosphate (n-C18:0) => 1-octadecanoyl-sn-glycerol 3-phosphate + H+ + Phosphate  (cytosol)
   Genes: PP_0391

65. 1 octadecanoyl sn glycerol 3 phosphate O acyltransferase n C180, EC 2.3.1.51
   1-octadecanoyl-sn-glycerol 3-phosphate + Octadecanoyl-ACP (n-C18:0ACP) => Acyl carrier protein + 1,2-dioctadecanoyl-sn-glycerol 3-phosphate  (cytosol)
   Genes: PP_0058

66. CDP diacylglycerol synthetase n C180, EC 2.7.7.41
   CTP + H+ + 1,2-dioctadecanoyl-sn-glycerol 3-phosphate => CDP-1,2-dioctadecanoylglycerol + Diphosphate  (cytosol)
   Genes: PP_1596

67. Phosphatidylglycerol synthase n C180, EC 2.7.8.5
   CDP-1,2-dioctadecanoylglycerol + Glycerol 3-phosphate => CMP + H+ + Phosphatidylglycerophosphate (dioctadecanoyl, n-C18:0)  (cytosol)
   Genes: PP_4097

68. phosphatidylglycerol phosphate phosphatase n C180, EC 3.1.3.27
   H2O + Phosphatidylglycerophosphate (dioctadecanoyl, n-C18:0) => Phosphatidylglycerol (dioctadecanoyl, n-C18:0) + Phosphate  (cytosol)
   Genes: PP_0520

69. Phosphatidylserine syntase n C180, EC 2.7.8.8
   CDP-1,2-dioctadecanoylglycerol + L-Serine => CMP + H+ + Phosphatidylserine (dioctadecanoyl, n-C18:0)  (cytosol)
   Genes: PP_4677

70. Phosphatidylserine decarboxylase n C180, EC 4.1.1.65
   H+ + Phosphatidylserine (dioctadecanoyl, n-C18:0) => CO2 + Phosphatidylethanolamine (dioctadecanoyl, n-C18:0)  (cytosol)
   Genes: PP_4908

71. Phosphatidate phosphatase n C180, EC 3.1.3.4
   H2O + 1,2-dioctadecanoyl-sn-glycerol 3-phosphate => 1,2-Diacyl-sn-glycerol (dioctadecanoyl, n-C18:0) + Phosphate  (cytosol)

72. diacylglycerol kinase n C180, EC 2.7.1.107
   1,2-Diacyl-sn-glycerol (dioctadecanoyl, n-C18:0) + ATP => ADP + H+ + 1,2-dioctadecanoyl-sn-glycerol 3-phosphate  (cytosol)
   Genes: PP_1636

73. acyl acyl carrier protein phosphate acyltransferase C181
   H+ + Cis-octadec-11-enoyl-[acyl-carrier protein] (n-C18:1) + Phosphate => Acyl carrier protein + Octadecanoyl-phosphate (n-C18:1)  (cytosol)
   Genes: PP_1915 and PP_1912

74. acyl phosphateglycerol 3 phosphate acyltransferase C181
   Glycerol 3-phosphate + Octadecanoyl-phosphate (n-C18:1) => 1-octadec-11-enoyl-sn-glycerol 3-phosphate + H+ + Phosphate  (cytosol)
   Genes: PP_0391

75. 1 octadec 7 enoyl sn glycerol 3 phosphate O acyltransferase n C181, EC 2.3.1.51
   1-octadec-11-enoyl-sn-glycerol 3-phosphate + Cis-octadec-11-enoyl-[acyl-carrier protein] (n-C18:1) => Acyl carrier protein + 1,2-dioctadec-11-enoyl-sn-glycerol 3-phosphate  (cytosol)
   Genes: PP_0058

76. CDP diacylglycerol synthetase n C181, EC 2.7.7.41
   CTP + H+ + 1,2-dioctadec-11-enoyl-sn-glycerol 3-phosphate => CDP-1,2-dioctadec-11-enoylglycerol + Diphosphate  (cytosol)
   Genes: PP_1596

77. Phosphatidylglycerol synthase n C181, EC 2.7.8.5
   CDP-1,2-dioctadec-11-enoylglycerol + Glycerol 3-phosphate => CMP + H+ + Phosphatidylglycerophosphate (dioctadec-11-enoyl, n-C18:1)  (cytosol)
   Genes: PP_4097

78. phosphatidylglycerol phosphate phosphatase n C181, EC 3.1.3.27
   H2O + Phosphatidylglycerophosphate (dioctadec-11-enoyl, n-C18:1) => Phosphatidylglycerol (dioctadec-11-enoyl, n-C18:1) + Phosphate  (cytosol)
   Genes: PP_0520

79. Phosphatidylserine syntase n C181, EC 2.7.8.8
   CDP-1,2-dioctadec-11-enoylglycerol + L-Serine => CMP + H+ + Phosphatidylserine (dioctadec-11-enoyl, n-C18:1)  (cytosol)
   Genes: PP_4677 or 31800_02631

80. Phosphatidylserine decarboxylase n C181, EC 4.1.1.65
   H+ + Phosphatidylserine (dioctadec-11-enoyl, n-C18:1) => CO2 + Phosphatidylethanolamine (dioctadec-11-enoyl, n-C18:1)  (cytosol)
   Genes: PP_4908

81. Phosphatidate phosphatase n C181, EC 3.1.3.4
   H2O + 1,2-dioctadec-11-enoyl-sn-glycerol 3-phosphate => 1,2-Diacyl-sn-glycerol (dioctadec-11-enoyl, n-C18:1) + Phosphate  (cytosol)

82. diacylglycerol kinase n C181, EC 2.7.1.107
   1,2-Diacyl-sn-glycerol (dioctadec-11-enoyl, n-C18:1) + ATP => ADP + H+ + 1,2-dioctadec-11-enoyl-sn-glycerol 3-phosphate  (cytosol)
   Genes: PP_1636

83. apolipoprotein N acyltransferase phosphatidylethanolamine periplasm
   Applipoprotein + Phosphatidylethanolamine (dihexadecanoyl, n-C16:0) => 2-Acyl-sn-glycero-3-phosphoethanolamine (n-C16:0) + Lipoprotein  (compartment p)
   Genes: PP_4790 and PP_5226

84. apolipoprotein N acyltransferase phosphatidylethanolamine periplasm
   Applipoprotein + Phosphatidylethanolamine (dihexadec-9enoyl, n-C16:1) => 2-Acyl-sn-glycero-3-phosphoethanolamine (n-C16:1) + Lipoprotein acylated C161  (compartment p)
   Genes: PP_4790 and PP_5226

85. apolipoprotein N acyltransferase phosphatidylethanolamine periplasm
   Applipoprotein + Phosphatidylethanolamine (dioctadecanoyl, n-C18:0) => 2-Acyl-sn-glycero-3-phosphoethanolamine (n-C18:0) + Lipoprotein acylated C180  (compartment p)
   Genes: PP_4790 and PP_5226

86. apolipoprotein N acyltransferase phosphatidylethanolamine periplasm
   Applipoprotein + Phosphatidylethanolamine (dioctadec-11-enoyl, n-C18:1) => 2-Acyl-sn-glycero-3-phosphoethanolamine (n-C18:1) + Lipoprotein acylated C181  (compartment p)
   Genes: PP_4790 and PP_5226

87. Glycerophosphodiester phosphodiesterase Glycerophosphoethanolamine, EC 3.1.4.46
   Sn-Glycero-3-phosphoethanolamine + H2O => Ethanolamine + Glycerol 3-phosphate + H+  (cytosol)
   Genes: PP_2152

88. glycerol 3 phosphate acyltransferase C120, EC 2.3.1.15
   Dodecanoyl-ACP (n-C12:0ACP) + Glycerol 3-phosphate => 1-dodecanoyl-sn-glycerol 3-phosphate + Acyl carrier protein  (cytosol)
   Genes: PP_1520

89. glycerol 3 phosphate acyltransferase C140, EC 2.3.1.15
   Glycerol 3-phosphate + Myristoyl-ACP (n-C14:0ACP) => 1-tetradecanoyl-sn-glycerol 3-phosphate + Acyl carrier protein  (cytosol)
   Genes: PP_1520

90. glycerol 3 phosphate acyltransferase C141, EC 2.3.1.15
   Glycerol 3-phosphate + Cis-tetradec-7-enoyl-[acyl-carrier protein] (n-C14:1) => 1-tetradec-7-enoyl-sn-glycerol 3-phosphate + Acyl carrier protein  (cytosol)
   Genes: PP_1520

91. glycerol 3 phosphate acyltransferase C160, EC 2.3.1.15
   Glycerol 3-phosphate + Palmitoyl-ACP (n-C16:0ACP) => 1-hexadecanoyl-sn-glycerol 3-phosphate + Acyl carrier protein  (cytosol)
   Genes: PP_1520

92. glycerol 3 phosphate acyltransferase C161, EC 2.3.1.15
   Glycerol 3-phosphate + Cis-hexadec-9-enoyl-[acyl-carrier protein] (n-C16:1) => 1-hexadec-9-enoyl-sn-glycerol 3-phosphate + Acyl carrier protein  (cytosol)
   Genes: PP_1520

93. glycerol 3 phosphate acyltransferase C180, EC 2.3.1.15
   Glycerol 3-phosphate + Octadecanoyl-ACP (n-C18:0ACP) => 1-octadecanoyl-sn-glycerol 3-phosphate + Acyl carrier protein  (cytosol)
   Genes: PP_1520

94. glycerol 3 phosphate acyltransferase C181, EC 2.3.1.15
   Glycerol 3-phosphate + Cis-octadec-11-enoyl-[acyl-carrier protein] (n-C18:1) => 1-octadec-11-enoyl-sn-glycerol 3-phosphate + Acyl carrier protein  (cytosol)
   Genes: PP_1520

95. Glycerophosphodiester phosphodiesterase Glycerophosphoglycerol, EC 3.1.4.46
   Glycerophosphoglycerol + H2O => Glycerol 3-phosphate + Glycerol + H+  (cytosol)
   Genes: PP_2152

96. phosphatidylglycerol phosphate phosphatase periplasm n C140, EC 3.1.3.27
   H2O + Phosphatidylglycerophosphate (didodecanoyl, n-C12:0) => Phosphatidylglycerol (didodecanoyl, n-C12:0) + Phosphate  (compartment p)
   Genes: PP_0520

97. cardiolipin synthase periplasmic n C120
   2 Phosphatidylglycerol (didodecanoyl, n-C12:0) <=> Cardiolipin (tetradodecanoyl, n-C12:0) + Glycerol  (compartment p)
   Genes: PP_5364 or PP_3264

98. cardiolipin hydrolase periplasm n C120
   Cardiolipin (tetradodecanoyl, n-C12:0) + H2O => H+ + 1,2-didodecanoyl-sn-glycerol 3-phosphate + Phosphatidylglycerol (didodecanoyl, n-C12:0)  (compartment p)

99. cardiolipin synthase periplasmic n C140
   2 Phosphatidylglycerol (ditetradecanoyl, n-C14:0) <=> Cardiolipin (tetratetradecanoyl, n-C14:0) + Glycerol  (compartment p)
   Genes: PP_3264 or PP_5364

100. cardiolipin hydrolase periplasm n C140
   Cardiolipin (tetratetradecanoyl, n-C14:0) + H2O => H+ + 1,2-ditetradecanoyl-sn-glycerol 3-phosphate + Phosphatidylglycerol (ditetradecanoyl, n-C14:0)  (compartment p)

101. cardiolipin synthase periplasmic n C141
   2 Phosphatidylglycerol (ditetradec-7-enoyl, n-C14:1) <=> Cardiolipin (tetratetradec-7-enoyl, n-C14:1) + Glycerol  (compartment p)
   Genes: PP_5364 or PP_3264

102. cardiolipin hydrolase periplasm n C141
   Cardiolipin (tetratetradec-7-enoyl, n-C14:1) + H2O => H+ + 1,2-ditetradec-7-enoyl-sn-glycerol 3-phosphate + Phosphatidylglycerol (ditetradec-7-enoyl, n-C14:1)  (compartment p)

103. cardiolipin synthase periplasmic n C160
   2 Phosphatidylglycerol (dihexadecanoyl, n-C16:0) <=> Cardiolipin (tetrahexadecanoyl, n-C16:0) + Glycerol  (compartment p)
   Genes: PP_5364 or PP_3264

104. cardiolipin hydrolase periplasm n C160
   Cardiolipin (tetrahexadecanoyl, n-C16:0) + H2O => H+ + 1,2-dihexadecanoyl-sn-glycerol 3-phosphate + Phosphatidylglycerol (dihexadecanoyl, n-C16:0)  (compartment p)

105. apolipoprotein N acyltransferase phosphatidylglycerol periplasm
   Applipoprotein + Phosphatidylglycerol (dihexadecanoyl, n-C16:0) => 2-Acyl-sn-glycero-3-phosphoglycerol (n-C16:0) + Lipoprotein  (compartment p)
   Genes: PP_4790 and PP_5226

106. Phospholipase A1 phosphatidylglycerol n C160 periplasm, EC 3.1.1.32
   H2O + Phosphatidylglycerol (dihexadecanoyl, n-C16:0) => 2-Acyl-sn-glycero-3-phosphoglycerol (n-C16:0) + H+ + Hexadecanoate (n-C16:0)  (compartment p)

107. Phospholipase A2 phosphatidylglycerol n C160 periplasm, EC 3.1.1.4
   H2O + Phosphatidylglycerol (dihexadecanoyl, n-C16:0) => 1-Acyl-sn-glycero-3-phosphoglycerol (n-C16:0) + H+ + Hexadecanoate (n-C16:0)  (compartment p)

108. Lysophospholipase L1 2 acylglycerophosphoglycerol n C160 periplasm, EC 3.1.1.5
   1-Acyl-sn-glycero-3-phosphoglycerol (n-C16:0) + H2O => Glycerophosphoglycerol + H+ + Hexadecanoate (n-C16:0)  (compartment p)
   Genes: PP_2318

109. cardiolipin synthase periplasmic n C161
   2 Phosphatidylglycerol (dihexadec-9-enoyl, n-C16:1) <=> Cardiolipin (tetrahexadec-9-enoyl, n-C16:1) + Glycerol  (compartment p)
   Genes: PP_5364 or PP_3264

110. cardiolipin hydrolase periplasm n C161
   Cardiolipin (tetrahexadec-9-enoyl, n-C16:1) + H2O => H+ + 1,2-dihexadec-9-enoyl-sn-glycerol 3-phosphate + Phosphatidylglycerol (dihexadec-9-enoyl, n-C16:1)  (compartment p)

111. apolipoprotein N acyltransferase phosphatidylglycerol periplasm
   Applipoprotein + Phosphatidylglycerol (dihexadec-9-enoyl, n-C16:1) => 2-Acyl-sn-glycero-3-phosphoglycerol (n-C16:1) + Lipoprotein acylated C161  (compartment p)
   Genes: PP_4790 and PP_5226

112. Phospholipase A1 phosphatidylglycerol n C161 periplasm, EC 3.1.1.32
   H2O + Phosphatidylglycerol (dihexadec-9-enoyl, n-C16:1) => 2-Acyl-sn-glycero-3-phosphoglycerol (n-C16:1) + H+ + Hexadecenoate (n-C16:1)  (compartment p)

113. Phospholipase A2 phosphatidylglycerol n C161 periplasm, EC 3.1.1.4
   H2O + Phosphatidylglycerol (dihexadec-9-enoyl, n-C16:1) => 1-Acyl-sn-glycero-3-phosphoglycerol (n-C16:1) + H+ + Hexadecenoate (n-C16:1)  (compartment p)

114. Lysophospholipase L1 2 acylglycerophosphoglycerol n C161 periplasm, EC 3.1.1.5
   1-Acyl-sn-glycero-3-phosphoglycerol (n-C16:1) + H2O => Glycerophosphoglycerol + H+ + Hexadecenoate (n-C16:1)  (compartment p)
   Genes: PP_2318

115. cardiolipin synthase periplasmic n C180
   2 Phosphatidylglycerol (dioctadecanoyl, n-C18:0) <=> Cardiolipin (tetraoctadecanoyl, n-C18:0) + Glycerol  (compartment p)
   Genes: PP_5364 or PP_3264

116. cardiolipin hydrolase periplasm n C180
   Cardiolipin (tetraoctadecanoyl, n-C18:0) + H2O => H+ + 1,2-dioctadecanoyl-sn-glycerol 3-phosphate + Phosphatidylglycerol (dioctadecanoyl, n-C18:0)  (compartment p)

117. apolipoprotein N acyltransferase phosphatidylglycerol periplasm
   Applipoprotein + Phosphatidylglycerol (dioctadecanoyl, n-C18:0) => 2-Acyl-sn-glycero-3-phosphoglycerol (n-C18:0) + Lipoprotein acylated C180  (compartment p)
   Genes: PP_4790 and PP_5226

118. Phospholipase A1 phosphatidylglycerol n C180 periplasm, EC 3.1.1.32
   H2O + Phosphatidylglycerol (dioctadecanoyl, n-C18:0) => 2-Acyl-sn-glycero-3-phosphoglycerol (n-C18:0) + H+ + Octadecanoate (n-C18:0)  (compartment p)

119. Phospholipase A2 phosphatidylglycerol n C180 periplasm, EC 3.1.1.4
   H2O + Phosphatidylglycerol (dioctadecanoyl, n-C18:0) => 1-Acyl-sn-glycero-3-phosphoglycerol (n-C18:0) + H+ + Octadecanoate (n-C18:0)  (compartment p)

120. Lysophospholipase L1 2 acylglycerophosphoglycerol n C180 periplasm, EC 3.1.1.5
   1-Acyl-sn-glycero-3-phosphoglycerol (n-C18:0) + H2O => Glycerophosphoglycerol + H+ + Octadecanoate (n-C18:0)  (compartment p)
   Genes: PP_2318

121. cardiolipin synthase periplasmic n C181
   2 Phosphatidylglycerol (dioctadec-11-enoyl, n-C18:1) <=> Cardiolipin (tetraoctadec-11-enoyl, n-C18:1) + Glycerol  (compartment p)
   Genes: PP_5364 or PP_3264

122. cardiolipin hydrolase periplasm n C181
   Cardiolipin (tetraoctadec-11-enoyl, n-C18:1) + H2O => H+ + 1,2-dioctadec-11-enoyl-sn-glycerol 3-phosphate + Phosphatidylglycerol (dioctadec-11-enoyl, n-C18:1)  (compartment p)

123. apolipoprotein N acyltransferase phosphatidylglycerol periplasm
   Applipoprotein + Phosphatidylglycerol (dioctadec-11-enoyl, n-C18:1) => 2-Acyl-sn-glycero-3-phosphoglycerol (n-C18:1) + Lipoprotein acylated C181  (compartment p)
   Genes: PP_4790 and PP_5226

124. Phospholipase A1 phosphatidylglycerol n C181 periplasm, EC 3.1.1.32
   H2O + Phosphatidylglycerol (dioctadec-11-enoyl, n-C18:1) => 2-Acyl-sn-glycero-3-phosphoglycerol (n-C18:1) + H+ + Vaccenic acid  (compartment p)

125. Phospholipase A2 phosphatidylglycerol n C181 periplasm, EC 3.1.1.4
   H2O + Phosphatidylglycerol (dioctadec-11-enoyl, n-C18:1) => 1-Acyl-sn-glycero-3-phosphoglycerol (n-C18:1) + H+ + Vaccenic acid  (compartment p)

126. Lysophospholipase L1 2 acylglycerophosphoglycerol n C181 periplasm, EC 3.1.1.5
   1-Acyl-sn-glycero-3-phosphoglycerol (n-C18:1) + H2O => Glycerophosphoglycerol + H+ + Vaccenic acid  (compartment p)
   Genes: PP_2318

127. phosphatidylglycerol phosphate phosphatase periplasm n C140, EC 3.1.3.27
   H2O + Phosphatidylglycerophosphate (ditetradecanoyl, n-C14:0) => Phosphatidylglycerol (ditetradecanoyl, n-C14:0) + Phosphate  (compartment p)
   Genes: PP_0520

128. phosphatidylglycerol phosphate phosphatase periplasm n C141, EC 3.1.3.27
   H2O + Phosphatidylglycerophosphate (ditetradec-7-enoyl, n-C14:1) => Phosphatidylglycerol (ditetradec-7-enoyl, n-C14:1) + Phosphate  (compartment p)
   Genes: PP_0520

129. phosphatidylglycerol phosphate phosphatase periplasm n C160, EC 3.1.3.27
   H2O + Phosphatidylglycerophosphate (dihexadecanoyl, n-C16:0) => Phosphatidylglycerol (dihexadecanoyl, n-C16:0) + Phosphate  (compartment p)
   Genes: PP_0520

130. phosphatidylglycerol phosphate phosphatase periplasm n C161, EC 3.1.3.27
   H2O + Phosphatidylglycerophosphate (dihexadec-9-enoyl, n-C16:1) => Phosphatidylglycerol (dihexadec-9-enoyl, n-C16:1) + Phosphate  (compartment p)
   Genes: PP_0520

131. phosphatidylglycerol phosphate phosphatase periplasm n C180, EC 3.1.3.27
   H2O + Phosphatidylglycerophosphate (dioctadecanoyl, n-C18:0) => Phosphatidylglycerol (dioctadecanoyl, n-C18:0) + Phosphate  (compartment p)
   Genes: PP_0520

132. phosphatidylglycerol phosphate phosphatase periplasm n C181, EC 3.1.3.27
   H2O + Phosphatidylglycerophosphate (dioctadec-11-enoyl, n-C18:1) => Phosphatidylglycerol (dioctadec-11-enoyl, n-C18:1) + Phosphate  (compartment p)
   Genes: PP_0520

133. Phospholipase A1 phosphatidylethanolamine n C160 periplasm, EC 3.1.1.32
   H2O + Phosphatidylethanolamine (dihexadecanoyl, n-C16:0) => 2-Acyl-sn-glycero-3-phosphoethanolamine (n-C16:0) + H+ + Hexadecanoate (n-C16:0)  (compartment p)

134. Phospholipase A1 phosphatidylethanolamine n C161 periplasm, EC 3.1.1.32
   H2O + Phosphatidylethanolamine (dihexadec-9enoyl, n-C16:1) => 2-Acyl-sn-glycero-3-phosphoethanolamine (n-C16:1) + H+ + Hexadecenoate (n-C16:1)  (compartment p)

135. Phospholipase A1 phosphatidylethanolamine n C180 periplasm, EC 3.1.1.32
   H2O + Phosphatidylethanolamine (dioctadecanoyl, n-C18:0) => 2-Acyl-sn-glycero-3-phosphoethanolamine (n-C18:0) + H+ + Octadecanoate (n-C18:0)  (compartment p)

136. Phospholipase A1 phosphatidylethanolamine n C181 periplasm, EC 3.1.1.32
   H2O + Phosphatidylethanolamine (dioctadec-11-enoyl, n-C18:1) => 2-Acyl-sn-glycero-3-phosphoethanolamine (n-C18:1) + H+ + Vaccenic acid  (compartment p)

137. Phospholipase A2 phosphatidylethanolamine n C160 periplasm, EC 3.1.1.4
   H2O + Phosphatidylethanolamine (dihexadecanoyl, n-C16:0) => 1-Acyl-sn-glycero-3-phosphoethanolamine (n-C16:0) + H+ + Hexadecanoate (n-C16:0)  (compartment p)

138. Lysophospholipase L1 2 acylglycerophosphoethanolamine n C160 periplasm, EC 3.1.1.5
   1-Acyl-sn-glycero-3-phosphoethanolamine (n-C16:0) + H2O => Sn-Glycero-3-phosphoethanolamine + H+ + Hexadecanoate (n-C16:0)  (compartment p)
   Genes: PP_2318

139. Phospholipase A2 phosphatidylethanolamine n C161 periplasm, EC 3.1.1.4
   H2O + Phosphatidylethanolamine (dihexadec-9enoyl, n-C16:1) => 1-Acyl-sn-glycero-3-phosphoethanolamine (n-C16:1) + H+ + Hexadecenoate (n-C16:1)  (compartment p)

140. Lysophospholipase L1 2 acylglycerophosphoethanolamine n C161 periplasm, EC 3.1.1.5
   1-Acyl-sn-glycero-3-phosphoethanolamine (n-C16:1) + H2O => Sn-Glycero-3-phosphoethanolamine + H+ + Hexadecenoate (n-C16:1)  (compartment p)
   Genes: PP_2318

141. Phospholipase A2 phosphatidylethanolamine n C180 periplasm, EC 3.1.1.4
   H2O + Phosphatidylethanolamine (dioctadecanoyl, n-C18:0) => 1-Acyl-sn-glycero-3-phosphoethanolamine (n-C18:0) + H+ + Octadecanoate (n-C18:0)  (compartment p)

142. Lysophospholipase L1 2 acylglycerophosphoethanolamine n C180 periplasm, EC 3.1.1.5
   1-Acyl-sn-glycero-3-phosphoethanolamine (n-C18:0) + H2O => Sn-Glycero-3-phosphoethanolamine + H+ + Octadecanoate (n-C18:0)  (compartment p)
   Genes: PP_2318

143. Phospholipase A2 phosphatidylethanolamine n C181 periplasm, EC 3.1.1.4
   H2O + Phosphatidylethanolamine (dioctadec-11-enoyl, n-C18:1) => 1-Acyl-sn-glycero-3-phosphoethanolamine (n-C18:1) + H+ + Vaccenic acid  (compartment p)

144. Lysophospholipase L1 2 acylglycerophosphoethanolamine n C181 periplasm, EC 3.1.1.5
   1-Acyl-sn-glycero-3-phosphoethanolamine (n-C18:1) + H2O => Sn-Glycero-3-phosphoethanolamine + H+ + Vaccenic acid  (compartment p)
   Genes: PP_2318

Subsystem: Glycerophospholipid metabolism